One subsystem of GCF_000154205.1_ASM15420v1_genomic (zimmmermann-kogadeeva-group/GEMsembler), a genome-scale metabolic model of an organism or community that the file does not name: 33 reactions and 1 gene.

1. Butanoate:CoA ligase (AMP-forming), EC 6.2.1.3
   ATP + CoA + Butyrate => H+ + AMP + PPi + Butyryl-CoA  (cytosol)
   Genes: NZ_DS362248.1_96047_94275

2. Palmitate:CoA ligase (AMP-forming), EC 6.2.1.3
   ATP + CoA + Palmitate => H+ + AMP + PPi + Palmitoyl-CoA  (cytosol)
   Genes: NZ_DS362248.1_96047_94275

3. FACOAL140(ISO), EC 6.2.1.3
   ATP + CoA + fa1 => AMP + PPi + fa1coa  (cytosol)
   Genes: NZ_DS362248.1_96047_94275

4. FACOAL150(anteiso), EC 6.2.1.3
   ATP + CoA + fa4 => AMP + PPi + fa4coa  (cytosol)
   Genes: NZ_DS362248.1_96047_94275

5. FACOAL150(ISO), EC 6.2.1.3
   ATP + CoA + fa3 => AMP + PPi + fa3coa  (cytosol)
   Genes: NZ_DS362248.1_96047_94275

6. FACOAL160(ISO), EC 6.2.1.3
   ATP + CoA + fa6 => AMP + PPi + fa6coa  (cytosol)
   Genes: NZ_DS362248.1_96047_94275

7. FACOAL170(anteiso), EC 6.2.1.3
   ATP + CoA + fa12 => AMP + PPi + fa12coa  (cytosol)
   Genes: NZ_DS362248.1_96047_94275

8. FACOAL170(ISO), EC 6.2.1.3
   ATP + CoA + fa11 => AMP + PPi + fa11coa  (cytosol)
   Genes: NZ_DS362248.1_96047_94275

9. acyl-coenzyme A ligase, EC 6.2.1.3
   ATP + CoA + Myristic acid => H+ + AMP + PPi + Myristoyl-CoA  (cytosol)
   Genes: NZ_DS362248.1_96047_94275

10. fatty-acid-CoA ligase (decanoate transport via vectoral Co-A coupling), EC 6.2.1.3
   ATP [cytosol] + CoA [cytosol] + H+ [extracellular space] + Decanoate [extracellular space] => 2 H+ [cytosol] + AMP [cytosol] + PPi [cytosol] + Decanoyl-CoA [cytosol]
   Genes: NZ_DS362248.1_96047_94275

11. fatty-acid-CoA ligase (dodecanoate transport via vectoral Co-A coupling), EC 6.2.1.3
   ATP [cytosol] + CoA [cytosol] + H+ [extracellular space] + ddca [extracellular space] => 2 H+ [cytosol] + AMP [cytosol] + PPi [cytosol] + Lauroyl-CoA [cytosol]
   Genes: NZ_DS362248.1_96047_94275

12. fatty-acid-CoA ligase (tetradecanoate transport via vectoral Co-A coupling), EC 6.2.1.3
   ATP [cytosol] + CoA [cytosol] + H+ [extracellular space] + Myristic acid [extracellular space] => 2 H+ [cytosol] + AMP [cytosol] + PPi [cytosol] + Myristoyl-CoA [cytosol]
   Genes: NZ_DS362248.1_96047_94275

13. fatty-acid-CoA ligase (tetradecenoate transport via vectoral Co-A coupling), EC 6.2.1.3
   ATP [cytosol] + CoA [cytosol] + H+ [extracellular space] + tetradecenoate [extracellular space] => H+ [cytosol] + AMP [cytosol] + PPi [cytosol] + Tetradecenoyl-CoA [cytosol]
   Genes: NZ_DS362248.1_96047_94275

14. fatty-acid-CoA ligase (hexadecanoate transport via vectoral Co-A coupling), EC 6.2.1.3
   ATP [cytosol] + CoA [cytosol] + H+ [extracellular space] + Palmitate [extracellular space] => 2 H+ [cytosol] + AMP [cytosol] + PPi [cytosol] + Palmitoyl-CoA [cytosol]
   Genes: NZ_DS362248.1_96047_94275

15. fatty-acid-CoA ligase (hexadecenoate transport via vectoral Co-A coupling), EC 6.2.1.3
   ATP [cytosol] + CoA [cytosol] + H+ [extracellular space] + hexadecenoate [extracellular space] => H+ [cytosol] + AMP [cytosol] + PPi [cytosol] + Hexadecenoyl-CoA [cytosol]
   Genes: NZ_DS362248.1_96047_94275

16. fatty-acid-CoA ligase (octadecanoate transport via vectoral Co-A coupling), EC 6.2.1.3
   ATP [cytosol] + CoA [cytosol] + H+ [extracellular space] + ocdca [extracellular space] => 2 H+ [cytosol] + AMP [cytosol] + PPi [cytosol] + strcoa [cytosol]
   Genes: NZ_DS362248.1_96047_94275

17. fatty-acid-CoA ligase (octadecenoate transport via vectoral Co-A coupling), EC 6.2.1.3
   ATP [cytosol] + CoA [cytosol] + H+ [extracellular space] + octadecenoate [extracellular space] => H+ [cytosol] + AMP [cytosol] + PPi [cytosol] + Octadecenoyl-CoA [cytosol]
   Genes: NZ_DS362248.1_96047_94275

18. fatty-acid-CoA ligase (hexanoate transport via vectoral Co-A coupling), EC 6.2.1.3
   ATP [cytosol] + CoA [cytosol] + H+ [extracellular space] + Hexanoate [extracellular space] => 2 H+ [cytosol] + AMP [cytosol] + PPi [cytosol] + Hexanoyl-CoA [cytosol]
   Genes: NZ_DS362248.1_96047_94275

19. fatty-acid-CoA ligase (octanoate transport via vectoral Co-A coupling), EC 6.2.1.3
   ATP [cytosol] + CoA [cytosol] + H+ [extracellular space] + octanoate [extracellular space] => 2 H+ [cytosol] + AMP [cytosol] + PPi [cytosol] + Octanoyl-CoA [cytosol]
   Genes: NZ_DS362248.1_96047_94275

20. octanoyl-CoA ligase, EC 6.2.1.3
   ATP + CoA + octanoate => H+ + AMP + PPi + Octanoyl-CoA  (cytosol)
   Genes: NZ_DS362248.1_96047_94275

21. fatty-acid--CoA ligase (octadecynoate), EC 6.2.1.3
   ATP + CoA + octadecynoate => AMP + PPi + Octadecynoyl-CoA  (cytosol)
   Genes: NZ_DS362248.1_96047_94275

22. acyl-coenzyme A ligase, EC 6.2.1.3
   ATP + CoA + ocdca => H+ + AMP + PPi + strcoa  (cytosol)
   Genes: NZ_DS362248.1_96047_94275

23. acyl-coenzyme A ligase, EC 6.2.1.3
   ATP + CoA + ddca => H+ + AMP + PPi + Lauroyl-CoA  (cytosol)
   Genes: NZ_DS362248.1_96047_94275

24. fatty-acid--CoA ligase (decanoate), peroxisomal, EC 6.2.1.3
   ATP + CoA + Decanoate => H+ + AMP + PPi + Decanoyl-CoA  (cytosol)
   Genes: NZ_DS362248.1_96047_94275

25. fatty-acid--CoA ligase (Iso-C16:1), EC 6.2.1.3
   ATP + CoA + Fatty acid (Iso-C16:1) <=> H+ + AMP + PPi + Iso-C16:1 CoA  (cytosol)
   Genes: NZ_DS362248.1_96047_94275

26. fatty-acid--CoA ligase (anteiso-C17:1), EC 6.2.1.3
   ATP + CoA + Fatty acid (Anteiso-C17:1) <=> H+ + AMP + PPi + Anteiso-C17:1 CoA  (cytosol)
   Genes: NZ_DS362248.1_96047_94275

27. fatty-acid--CoA ligase (Iso-C17:1), EC 6.2.1.3
   ATP + CoA + Fatty acid (Iso-C17:1) <=> H+ + AMP + PPi + Iso-C17:1 CoA  (cytosol)
   Genes: NZ_DS362248.1_96047_94275

28. fatty-acid--CoA ligase (Iso-C14:0), EC 6.2.1.3
   ATP + CoA + fa1 => AMP + PPi + Iso-C14:0 CoA  (cytosol)
   Genes: NZ_DS362248.1_96047_94275

29. fatty-acid--CoA ligase (anteiso-C15:0), EC 6.2.1.3
   ATP + CoA + fa4 => AMP + PPi + Anteiso-C15:0 CoA  (cytosol)
   Genes: NZ_DS362248.1_96047_94275

30. fatty-acid--CoA ligase (Iso-C15:0), EC 6.2.1.3
   ATP + CoA + fa3 => AMP + PPi + Iso-C15:0 CoA  (cytosol)
   Genes: NZ_DS362248.1_96047_94275

31. fatty-acid--CoA ligase (Iso-C16:0), EC 6.2.1.3
   ATP + CoA + fa6 => AMP + PPi + Iso-C16:0 CoA  (cytosol)
   Genes: NZ_DS362248.1_96047_94275

32. fatty-acid--CoA ligase (Iso-C17:0), EC 6.2.1.3
   ATP + CoA + fa11 => AMP + PPi + Iso-C17:0 CoA  (cytosol)
   Genes: NZ_DS362248.1_96047_94275

33. acyl coa transferase (c18:1(c9)), EC 6.2.1.3
   ATP + CoA + Oleate => H+ + AMP + PPi + cis-octadec-9-enoyl-coa  (cytosol)
   Genes: NZ_DS362248.1_96047_94275

Subsystem: icosapentaenoate biosynthesis II (6-desaturase, mammals)